Terpenoid backbone biosynthesis in Lactobacillus iners
Subsystem of Lactobacillus iners LEAF 3008A-a (Tjmoutinho/Lactobacillus), a genome-scale metabolic model of Lactobacillus iners. It holds 9 reactions and 7 genes.
The model file names no subsystems; reactions are grouped by the subsystem or pathway that their identifiers have in BiGG, VMH, KEGG or MetaCyc, so a group may be only a fragment of its pathway.

- ATP + Mevalonic acid <-> ADP + H+ + 5-phosphomevalonate in the cytosol. ATP:(R)-mevalonate 5-phosphotransferase (EC 2.7.1.36), encoded by 879304_._3_._peg_._1132.
- ATP + H+ + 5-phosphomevalonate <-> ADP + 5-diphosphomevalonate in the cytosol. ATP:(R)-5-phosphomevalonate phosphotransferase (EC 2.7.4.2), encoded by 879304_._3_._peg_._1130.
- ATP + 5-diphosphomevalonate -> ADP + Phosphate + CO2 + Isopentenyldiphosphate in the cytosol. ATP:(R)-5-diphosphomevalonate carboxy-lyase (adding ATP; isopentenyl-diphosphate-forming) (EC 4.1.1.33), encoded by 879304_._3_._peg_._1131.
- Isopentenyldiphosphate <-> DMAPP in the cytosol. Isopentenyl-diphosphate delta3-delta2-isomerase (EC 5.3.3.2), encoded by 879304_._3_._peg_._1129.
- Isopentenyldiphosphate + DMAPP -> PPi + H+ + Geranyldiphosphate in the cytosol. Dimethylallyl-diphosphate:isopentenyl-diphosphate (EC 2.5.1.1), encoded by 879304_._3_._peg_._1183.
- Isopentenyldiphosphate + Geranyldiphosphate -> PPi + H+ + Farnesyldiphosphate in the cytosol. Geranyl-diphosphate:isopentenyl-diphosphate geranyltrans-transferase (EC 2.5.1.10), encoded by 879304_._3_._peg_._1183 or 879304_._3_._peg_._1183.
- 8 Isopentenyldiphosphate + Farnesyldiphosphate <-> 8 PPi + 8 H+ + Bactoprenyl diphosphate in the cytosol. Undecaprenyl diphosphate synthase (EC 2.5.1.31), encoded by 879304_._3_._peg_._689.
- 3 Isopentenyldiphosphate + Farnesyldiphosphate -> 3 PPi + 3 H+ + all-trans-Hexaprenyl diphosphate in the cytosol. (2E,6E)-farnesyl-diphosphate:isopentenyl-diphosphate farnesyltranstransferase (adding 3 isopentenyl units) (EC 2.5.1.83), no gene assigned.
- 2 NAD + CoA + Mevalonic acid <-> 2 NADH + 2 H+ + HMG-CoA in the cytosol. (R)-Mevalonate:NAD+ oxidoreductase (CoA-acetylating) (EC 1.1.1.88), encoded by 879304_._3_._peg_._128.

Genes: 879304_._3_._peg_._1129, 879304_._3_._peg_._1131, 879304_._3_._peg_._1132, 879304_._3_._peg_._128, 879304_._3_._peg_._1183, 879304_._3_._peg_._1130, 879304_._3_._peg_._689